One subsystem of Lactobacillus plantarum strain Nizo2741 (Tjmoutinho/Lactobacillus), a genome-scale metabolic model of Lactiplantibacillus plantarum: 8 reactions and 13 genes.
The model file names no subsystems; reactions are grouped by the subsystem or pathway that their identifiers have in BiGG, VMH, KEGG or MetaCyc, so a group may be only a fragment of its pathway.

reaction | equation | compartment | EC | gene rule | PMID
(S)-2-Methyl-3-oxopropanoyl-CoA:pyruvate carboxyltransferase | Pyruvate + D-methylmalonyl-CoA <-> Oxaloacetate + Propionyl-CoA | cytosol | 2.1.3.1 | 1590_._208_._peg_._2365 | -
Malonyl-CoA:pyruvate carboxytransferase | Pyruvate + Malonyl-CoA <-> Acetyl-CoA + Oxaloacetate | cytosol | 2.1.3.1 | 1590_._208_._peg_._2365 | -
propanoyl-CoA:formate C-propanoyltransferase | CoA + 2-Oxobutyrate <-> Formate + Propionyl-CoA | cytosol | 2.3.1.-, 2.3.1.54 | 1590_._208_._peg_._1762 | -
propanoyl-CoA:phosphate propanoyltransferase | Phosphate + Propionyl-CoA <-> CoA + Propionyl phosphate | cytosol | 2.3.1.-, 2.3.1.222, 2.3.1.8 | 1590_._208_._peg_._1409 | -
ATP:propanoate phosphotransferase | ATP + Propionate <-> ADP + Propionyl phosphate | cytosol | 2.7.2.1, 2.7.2.15 | 1590_._208_._peg_._1895 or 1590_._208_._peg_._801 or 1590_._208_._peg_._959 | -
3-oxopropanoate:NADP+ oxidoreductase (CoA-malonylating) | NADP + CoA + 3-Oxopropanoate <-> NADPH + H+ + Malonyl-CoA | cytosol | 1.2.1.-, 1.2.1.18, 1.2.1.75 | 1590_._208_._peg_._2270 | -
Propane-1,3-diol:NAD+ 1-oxidoreductase | NADH + H+ + Propanal <-> NAD + Optal | cytosol | 1.1.1.1, 1.1.1.202 | 1590_._208_._peg_._2686 | -
2-Hydroxybutyrate:NAD+ oxidoreductase | NAD + 2-Hydroxybutyrate <-> NADH + H+ + 2-Oxobutyrate | cytosol | 1.1.1.27 | 1590_._208_._peg_._1657 or 1590_._208_._peg_._3075 or 1590_._208_._peg_._3268 or 1590_._208_._peg_._915 or 1590_._208_._peg_._987 | -

Subsystem: Propanoate metabolism